Alanine, aspartate and glutamate metabolism in Butyrivibrio sp. INlla14
Subsystem of 1520808.0 (lanl/friendlyNets), a genome-scale metabolic model of Butyrivibrio sp. INlla14. It holds 12 reactions and 24 genes.
The model file names no subsystems; reactions are grouped by the subsystem or pathway that their identifiers have in BiGG, VMH, KEGG or MetaCyc, so a group may be only a fragment of its pathway.

reaction | equation | compartment | EC | gene rule | PMID
rxn00113_c0: Carbon-dioxide:ammonia ligase (ADP-forming,carbamate-phosphorylating) | H2O + 2 ATP + CO2 + NH3 -> Carbamoylphosphate + 2 ADP + Phosphate + 3 H+ | cytosol | 6.3.4.16, 6.3.4.16- | SCY68423.1 | -
rxn00416_c0: L-aspartate:L-glutamine amido-ligase (AMP-forming) | L-Glutamine + H2O + ATP + L-Aspartate -> L-Asparagine + PPi + AMP + L-Glutamate + 2 H+ | cytosol | 6.3.5.4 | SCY34689.1 or SCY27353.1 or SCY05726.1 or SCY05851.1 or SCY54690.1 | -
rxn00555_c0: L-glutamine:D-fructose-6-phosphate isomerase (deaminating) | L-Glutamine + D-fructose-6-phosphate <-> L-Glutamate + D-Glucosamine phosphate | cytosol | 2.6.1.16 | SCY37485.1 | -
rxn00187_c0: L-Glutamate:ammonia ligase (ADP-forming) | ATP + NH3 + L-Glutamate -> ADP + Phosphate + L-Glutamine + H+ | cytosol | 6.3.1.2 | SCY36198.1 or SCY27372.1 or SCY24220.1 | -
rxn00189_c0: L-Glutamine amidohydrolase | H2O + L-Glutamine -> NH3 + L-Glutamate | cytosol | 3.5.1.2, 3.5.1.38, 6.3.5.4 | SCX83824.1 or SCY66104.1 or SCY66088.1 | -
rxn00184_c0: L-Glutamate:NADP+ oxidoreductase (deaminating) | H2O + NADP + L-Glutamate <-> NADPH + NH3 + 2-Oxoglutarate + H+ | cytosol | 1.4.1.3, 1.4.1.4 | SCY27420.1 or SCY54883.1 or SCY27394.1 or SCY46717.1 | -
rxn00260_c0: L-Aspartate:2-oxoglutarate aminotransferase | 2-Oxoglutarate + L-Aspartate <-> L-Glutamate + Oxaloacetate | cytosol | 2.6.1.1 | SCY23767.1 or SCY65008.1 or SCY23767.1 or SCY71878.1 | -
rxn00085_c0: L-Glutamate:NADP+ oxidoreductase (transaminating) | NADP + 2 L-Glutamate <-> NADPH + 2-Oxoglutarate + L-Glutamine + H+ | cytosol | 1.4.1.13 | (SCY27420.1 or SCY54883.1) and SCY27394.1 | -
rxn00342_c0: L-Asparagine amidohydrolase | H2O + L-Asparagine -> NH3 + L-Aspartate | cytosol | 3.5.1.1, 3.5.1.38 | SCY73922.1 | -
rxn00340_c0: L-Aspartate:ammonia ligase (AMP-forming) | ATP + NH3 + L-Aspartate -> PPi + AMP + 2 H+ + L-Asparagine | cytosol | 6.3.1.1, 6.3.5.4 | SCY69659.1 | -
rxn01434_c0: L-Citrulline:L-aspartate ligase (AMP-forming) | Citrulline + ATP + L-Aspartate -> PPi + AMP + 2 H+ + L-Argininosuccinate | cytosol | 6.3.4.5 | SCY45008.1 | -
rxn00802_c0: 2-(Nomega-L-arginino)succinate arginine-lyase (fumarate-forming) | L-Argininosuccinate <-> L-Arginine + Fumarate | cytosol | 4.3.2.1 | SCX83433.1 | -